Path2Models BMID000000142046: Polycyclic aromatic hydrocarbon degradation
Organism: Desulfosporosinus orientis (strain ATCC 19365 / DSM 765 / NCIMB 8382 / VKM B-1628)
1 reaction.
The model assigns no subsystems; reactions are grouped by the KEGG pathway of their KEGG reaction, so a group may be only a fragment of its pathway. Arrows are two-way because the pipeline did not curate directions.

1. Protocatechuate:oxygen 3,4-oxidoreductase (decyclizing), EC 1.13.11.3
   2 H(+) + 3-carboxy-cis,cis-muconate(3-) <=> 3,4-dihydroxybenzoate + dioxygen  (intracellular)